One subsystem of AGORA2 Streptococcus mutans SM4, a genome-scale metabolic model of Streptococcus mutans SM4, version 2.01: 4 reactions and 7 genes.

1. Adenine Phosphoribosyltransferase, EC 2.4.2.7, 2.4.2.8
   Adenine + 5-Phospho-alpha-D-ribose 1-diphosphate -> AMP + Diphosphate  (cytosol)
   Genes: I6L88_RS02370 [WP_002263078.1] or SMU97_RS08975

2. Guanine Phosphoribosyltransferase, EC 2.4.2.22, 2.4.2.7, 2.4.2.8
   Guanine + 5-Phospho-alpha-D-ribose 1-diphosphate -> GMP + Diphosphate  (cytosol)
   Genes: hpt [WP_002262637.1] or SMU97_RS03425

3. Hypoxanthine Phosphoribosyltransferase (Hypoxanthine), EC 2.4.2.8
   Hypoxanthine + 5-Phospho-alpha-D-ribose 1-diphosphate -> IMP + Diphosphate  (cytosol)
   Genes: SMU97_RS03425 or hpt [WP_002262637.1]

4. uracil phosphoribosyltransferase, EC 2.4.2.9
   5-Phospho-alpha-D-ribose 1-diphosphate + uracil -> Diphosphate + UMP  (cytosol)
   Genes: SMU97_RS02040 and (WP_002266834.1 or SMU97_RS02040 or SMU97_RS08120)

Subsystem: Nucleotide salvage pathway